One subsystem of M_tuberculosis_iNJ661m (ankueken/network_reduction_by_balanced_complexes), a genome-scale metabolic model of an organism or community that the file does not name: 17 reactions.
The model file names no subsystems; reactions are grouped by the subsystem or pathway that their identifiers have in BiGG, VMH, KEGG or MetaCyc, so a group may be only a fragment of its pathway.

- ADP C10H12N5O10P2 [cytosol] + 4 H+ [extracellular space] + Phosphate [cytosol] => ATP C10H12N5O13P3 [cytosol] + H2O [cytosol] + 3 H+ [cytosol]. ATP synthase (four protons for one ATP) (EC 3.6.3.14), no gene assigned.
- 2 H+ [cytosol] + 0.5 O2 [cytosol] + Ubiquinol-8 [cytosol] => H2O [cytosol] + 2 H+ [extracellular space] + Ubiquinone-8 [cytosol]. Cytochrome oxidase bd (ubiquinol-8: 2 protons), no gene assigned.
- L-Lactate + Ubiquinone-8 => Pyruvate + Ubiquinol-8 in the cytosol. L-Lactate dehydrogenase (ubiquinone) (EC 1.1.2.3), no gene assigned.
- L-Lactate + Menaquinone 8 => Menaquinol 8 + Pyruvate in the cytosol. L-Lactate dehydrogenase (menaquinone) (EC 1.1.2.3), no gene assigned.
- H+ + Menaquinone 8 + NADH => Menaquinol 8 + NAD+ in the cytosol. NADH dehydrogenase (menaquinone-8 & 0 protons), no gene assigned.
- H+ + NADH + Ubiquinone => NAD+ + Ubiquinol in the cytosol. NADH2r, no gene assigned.
- H+ + NADH + Ubiquinone-8 => NAD+ + Ubiquinol-8 in the cytosol. NADH dehydrogenase (ubiquinone-8 ), no gene assigned.
- 2-Demethylmenaquinone 8 + H+ + NADH => 2-Demethylmenaquinol 8 + NAD+ in the cytosol. NADH dehydrogenase (demethylmenaquinone-8 & 0 protons), no gene assigned.
- NAD+ + NADPH => NADH + NADP+ in the cytosol. NAD transhydrogenase (EC 1.6.1.1, 1.6.1.2, 1.6.1.3), no gene assigned.
- ATP C10H12N5O13P3 + Diphosphate => ADP C10H12N5O10P2 + Inorganic triphosphate in the cytosol. Polyphosphate kinase, no gene assigned.
- H+ + NADPH + Ubiquinone => NADP+ + Ubiquinol in the cytosol. QRr, no gene assigned.
- H+ + NADPH + Oxidized thioredoxin => NADP+ + Reduced thioredoxin in the cytosol. Thioredoxin reductase (NADPH) (EC 1.6.4.5, 1.8.1.9), no gene assigned.
- ATP C10H12N5O13P3 [cytosol] + H2O [cytosol] + 3 H+ [cytosol] => ADP C10H12N5O10P2 [cytosol] + 4 H+ [extracellular space] + Phosphate [cytosol]. ATP synthase (four protons for one ATP) (EC 3.6.3.14), no gene assigned.
- NAD+ + Ubiquinol => H+ + NADH + Ubiquinone in the cytosol. NADH2r, no gene assigned.
- NADP+ + Ubiquinol => H+ + NADPH + Ubiquinone in the cytosol. QRr, no gene assigned.
- 2 Ferricytochrome c C42H52FeN8O6S2 [cytosol] + 2 H+ [cytosol] + Ubiquinol [cytosol] => 2 Ferrocytochrome c C42H53FeN8O6S2 [cytosol] + 2 H+ [extracellular space] + Ubiquinone [cytosol]. CYO1a, no gene assigned.
- 2 Ferrocytochrome c C42H53FeN8O6S2 + 0.5 O2 => 2 Ferricytochrome c C42H52FeN8O6S2 + H2O in the cytosol. CYO1b, no gene assigned.

Subsystem: Oxidative Phosphorylation